One subsystem of CH8-bin.7 (IdunBurgos/Enrichment_cultures_GEM_analysis), a genome-scale metabolic model of an organism or community that the file does not name: 10 reactions and 8 genes.
The model file names no subsystems; reactions are grouped by the subsystem or pathway that their identifiers have in BiGG, VMH, KEGG or MetaCyc, so a group may be only a fragment of its pathway.

reaction | equation | compartment | EC | gene rule | PMID
Adenylosuccinate synthase | L-Aspartate + GTP + IMP => N6-(1,2-Dicarboxyethyl)-AMP + GDP + 2 H+ + Phosphate | cytosol | 6.3.4.4 | gene346 | -
Adenylsuccinate lyase | N6-(1,2-Dicarboxyethyl)-AMP <=> AMP + Fumarate | cytosol | 4.3.2.2 | gene347 | -
Adenylosuccinate lyase | (S)-2-[5-Amino-1-(5-phospho-D-ribosyl)imidazole-4-carboxamido]succinate <=> 5-Amino-1-(5-Phospho-D-ribosyl)imidazole-4-carboxamide + Fumarate | cytosol | 4.3.2.2 | gene347 | -
Phosphoribosylaminoimidazolecarboxamide formyltransferase | 10-Formyltetrahydrofolate + 5-Amino-1-(5-Phospho-D-ribosyl)imidazole-4-carboxamide <=> 5-Formamido-1-(5-phospho-D-ribosyl)imidazole-4-carboxamide + 5,6,7,8-Tetrahydrofolate | cytosol | 2.1.2.3 | - | -
IMP cyclohydrolase | H2O + IMP <=> 5-Formamido-1-(5-phospho-D-ribosyl)imidazole-4-carboxamide | cytosol | 2.1.2.3, 3.5.4.10 | - | -
CTP synthase (glutamine) | ATP + L-Glutamine + H2O + UTP => ADP + CTP + L-Glutamate + 2 H+ + Phosphate | cytosol | 6.3.4.2 | gene579 | -
Guanylate kinase  GMPdATP | DATP + GMP <=> DADP + GDP | cytosol | 2.7.4.8 | gene1007 | -
Glutamine phosphoribosyldiphosphate amidotransferase | L-Glutamine + H2O + 5-Phospho-alpha-D-ribose 1-diphosphate => L-Glutamate + Diphosphate + 5-Phospho-beta-D-ribosylamine | cytosol | 2.4.2.14 | - | -
Phosphoribosylaminoimidazolesuccinocarboxamide synthase | 5-amino-1-(5-phospho-D-ribosyl)imidazole-4-carboxylate + L-Aspartate + ATP => (S)-2-[5-Amino-1-(5-phospho-D-ribosyl)imidazole-4-carboxamido]succinate + ADP + H+ + Phosphate | cytosol | 6.3.2.6 | - | -
YUMP synthetase | Alpha-D-Ribose 5-phosphate + Uracil <=> H2O + Pseudouridine 5 phosphate | cytosol | - | gene1358 or gene490 or (gene522 and gene932) | -

Genes: gene347, gene346, gene579, gene1007, gene1358, gene490, gene522, gene932

Subsystem: Purine and Pyrimidine Biosynthesis